Pathway: Polyketide sugar unit biosynthesis - Clostridioides difficile R20291
KEGG pathway cdl00523
Organism: Clostridioides difficile R20291 (Prokaryotes > Bacteria > Clostridia > Clostridioides)
Derived from the reference map by orthology, which does not show that the pathway is active here.
Class: Metabolism > Metabolism of terpenoids and polyketides

[dTDP-L-Rha biosynthesis, Glc-1P => dTDP-L-Rha (module M00793, complete in this genome)]
1) D-Glucose 1-phosphate => dTDP-glucose. dTTP + D-Glucose 1-phosphate <=> Diphosphate + dTDP-glucose (R02328, EC 2.7.7.24). Catalysed by glucose-1-phosphate thymidylyltransferase: CDR20291_0224.
2) dTDP-glucose => dTDP-4-oxo-6-deoxy-D-glucose. dTDP-glucose <=> dTDP-4-oxo-6-deoxy-D-glucose + H2O (R06513, EC 4.2.1.46). Catalysed by dTDP-glucose 4,6-dehydratase: CDR20291_0226.
3) dTDP-4-oxo-6-deoxy-D-glucose <=> dTDP-4-dehydro-beta-L-rhamnose (R06514, EC 5.1.3.13). Catalysed by dTDP-4-dehydrorhamnose 3,5-epimerase: CDR20291_0225.
4) dTDP-4-dehydro-beta-L-rhamnose => dTDP-L-rhamnose. dTDP-L-rhamnose + NADP+ <=> dTDP-4-dehydro-beta-L-rhamnose + NADPH + H+ (R02777, EC 1.1.1.133). Catalysed by dTDP-4-dehydrorhamnose reductase: CDR20291_0223.

[Modules complete in this genome]
* dTDP-L-Rha biosynthesis, Glc-1P => dTDP-L-Rha (M00793)
